Vitamin B6 metabolism - Streptococcus pneumoniae CGSP14 (serotype 14)
KEGG pathway spw00750
Organism: Streptococcus pneumoniae CGSP14 (serotype 14) (Prokaryotes > Bacteria > Bacilli > Streptococcus)
The steps and any description are KEGG's general ones. This genome's genes are matched to them by orthology.
Class: Metabolism > Metabolism of cofactors and vitamins

Reactions:
  D-Ribose 5-phosphate + D-Glyceraldehyde 3-phosphate + L-Glutamine => Pyridoxal phosphate. D-Ribose 5-phosphate + D-Glyceraldehyde 3-phosphate + L-Glutamine <=> Pyridoxal phosphate + L-Glutamate + 3 H2O + Orthophosphate (R10089, EC 4.3.3.6). Catalysed by pyridoxal 5'-phosphate synthase pdxS subunit: pdx1 (SPCG_1457); pyridoxal 5'-phosphate synthase pdxT subunit: SPCG_1456.
  O-Phospho-4-hydroxy-L-threonine => 4-Hydroxy-L-threonine. O-Phospho-4-hydroxy-L-threonine + H2O <=> 4-Hydroxy-L-threonine + Orthophosphate (R05086, EC 4.2.3.1). Catalysed by threonine synthase: thrC (SPCG_2033).
  Pyridoxal => Pyridoxal phosphate. ATP + Pyridoxal <=> ADP + Pyridoxal phosphate (R00174, EC 2.7.1.35). Catalysed by pyridoxine kinase: pdxK (SPCG_1577).
  Pyridoxine => Pyridoxine phosphate. ATP + Pyridoxine <=> ADP + Pyridoxine phosphate (R01909, EC 2.7.1.35). Catalysed by pyridoxine kinase: pdxK.
  Pyridoxamine => Pyridoxamine phosphate. ATP + Pyridoxamine <=> ADP + Pyridoxamine phosphate (R02493, EC 2.7.1.35). Catalysed by pyridoxine kinase: pdxK.

Modules complete in this genome:
  Pyridoxal phosphate biosynthesis, R5P + glyceraldehyde-3P + glutamine => pyridoxal-P (M00916)
